Bacillus_thermoamylovorans (opencobra/cobratoolbox): genome-scale metabolic model of Caldibacillus thermoamylovorans
File Bacillus_thermoamylovorans.mat in the GitHub repository opencobra/cobratoolbox.

The model has 1561 reactions, 1275 metabolites and 905 genes. Metabolites by compartment: cytosol 1105, extracellular space 170.

Subsystems (reactions, genes):
- Transport, extracellular: 191, 159
- Glycerophospholipid metabolism: 183, 25
- Exchange/demand reaction: 180, 119
- Fatty acid synthesis: 167, 29
- Cell wall biosynthesis: 64, 25
- Nucleotide interconversion: 61, 35
- Valine, leucine, and isoleucine metabolism: 44, 41
- Glycolysis/gluconeogenesis: 36, 52
- Arginine and proline metabolism: 28, 25
- Methionine and cysteine metabolism: 26, 26
- Folate metabolism: 25, 18
- Pentose phosphate pathway: 25, 30
- Pyrimidine synthesis: 24, 15
- Citric acid cycle: 22, 16
- NAD metabolism: 21, 18
- Pyruvate metabolism: 19, 33
- Peptide metabolism: 18, 2
- Starch and sucrose metabolism: 18, 13
- Glycine, serine, alanine, and threonine metabolism: 18, 29
- Histidine metabolism: 16, 23
- Vitamin B12 metabolism: 15, 10
- Reactions with no subsystem: 15, 21
- Propanoate metabolism: 14, 21
- Aminosugar metabolism: 14, 17
- Terpenoid backbone biosynthesis: 14, 11
- Pyrimidine catabolism: 14, 9
- Fructose and mannose metabolism: 14, 17
- Vitamin B2 metabolism: 13, 16
- Vitamin B6 metabolism: 12, 8
- Ubiquinone and other terpenoid-quinone biosynthesis: 12, 10
- CoA synthesis: 11, 13
- Purine synthesis: 11, 13
- Galactose metabolism: 10, 12
- Glutamate metabolism: 10, 12
- Pentose and glucuronate interconversions: 10, 15
- Alanine and aspartate metabolism: 10, 13
- Phenylalanine metabolism: 10, 10
- Heme synthesis: 10, 10
- Glyoxylate and dicarboxylate metabolism: 10, 11
- Lysine metabolism: 9, 6
- Tryptophan metabolism: 9, 14
- Purine catabolism: 8, 9
- Fatty acid oxidation: 8, 8
- Urea cycle: 8, 10
- Butanoate metabolism: 8, 20
- Thiamine metabolism: 8, 13
- Unassigned: 7, 10
- Inositol phosphate metabolism: 5, 4
- Glutathione metabolism: 5, 4
- Cholesterol metabolism: 5, 7
- Nitrogen metabolism: 5, 10
- Tyrosine metabolism: 4, 14
- beta-Alanine metabolism: 4, 9
- Nucleotide salvage pathway: 4, 4
- Oxidative phosphorylation: 4, 8
- Squalene and cholesterol synthesis: 4, 6
- Sulfur metabolism: 4, 11
- Aminobenzoate degradation: 3, 3
- Biotin metabolism: 3, 4
- Miscellaneous: 3, 2
- ROS detoxification: 3, 8
- Ascorbate and aldarate metabolism: 2, 2
- Benzoate degradation: 2, 2
- Methane metabolism: 2, 2
- Others: 2, 2
- Nucleotide sugar metabolism: 2, 2
- tRNA Charging: 2, 2
- Lipopolysaccharide biosynthesis: 2, 3
- Selenoamino acid metabolism: 2, 2
- Tetrahydrobiopterin metabolism: 1, 3
- Taurine and hypotaurine metabolism: 1, 1
- O-Glycan degradation: 1, 3
- Naphthalene degradation: 1, 1
- Vitamin A metabolism: 1, 7
- Lipoate metabolism: 1, 3
- Carbon fixation in photosynthetic organisms: 1, 1
- Biosynthesis of siderophore group nonribosomal peptides: 1, 1
- Bile acid synthesis: 1, 7

Biomass reaction biomass092: 0.0079397 10-Formyltetrahydrofolate + 0.0079397 2-Demethylmenaquinone 8 + 0.0079397 5-Methyltetrahydrofolate + 0.0079397 acyl carrier protein + 0.0018061 Peptidoglycan polymer (n subunits) + 0.0079397 Adenosylcobalamin + 0.0018061 Anteisoheptadecanoyllipoteichoic acid (n=24), linked, unsubstituted + 0.0018061 Anteisoheptadecanoyllipoteichoic acid (n=24), linked, N-acetyl-D-glucosamine + 0.0018061 Anteisoheptadecanoyllipoteichoic acid (n=24), linked, D-alanine substituted + 0.0018061 Anteisoheptadecanoyllipoteichoic acid (n=24), linked, glucose substituted + 0.26756 L-alanine + 0.0079397 S-Adenosyl-L-methionine + 0.1934 L-argininium(1+) + 0.14833 L-asparagine + 0.14833 L-aspartate(1-) + 41.2914 ATP + 0.0079397 calcium(2+) + 0.0079397 Chloride + 0.0085871 cardiolipin (tetraoctadecanoyl, n-C18:0) + 0.0085871 cardiolipin (14-methyl-hexadecanoyl, anteiso-C17) + 0.0085871 cardiolipin (15-methyl-hexadecanoyl, iso-C17) + 0.0079397 Coenzyme A + 0.0079397 Co2+ + 0.026124 CTP + 0.0079397 Cu2+ + 0.056954 L-cysteine + 0.016857 dATP + 0.01002 dCTP + 0.01002 dGTP + DNA replication + 0.016857 dTTP + 0.0079397 Flavin adenine dinucleotide oxidized + 0.0079397 Fe2+ + 0.0079397 Fe3+ + 0.26101 L-glutamine + 0.26101 L-glutamate(1-) + 0.40933 Glycine + 0.0018061 glycerol teichoic acid (n=45), linked, unsubstituted + 0.0018061 glycerol teichoic acid (n=45), linked, D-ala substituted + 0.0018061 glycerol teichoic acid (n=45), linked, glucose substituted + 0.0079397 Reduced glutathione + 0.042403 GTP + 41.257 proton + 0.081948 L-histidine + 0.0018061 Isoheptadecanoyllipoteichoic acid (n=24), linked, unsubstituted + 0.0018061 Isoheptadecanoyllipoteichoic acid (n=24), linked, N-acetyl-D-glucosamine + 0.0018061 Isoheptadecanoyllipoteichoic acid (n=24), linked, D-alanine substituted + 0.0018061 Isoheptadecanoyllipoteichoic acid (n=24), linked, glucose substituted + 0.27043 L-isoleucine + 0.0079397 potassium + 0.34746 L-leucine + 0.3237 L-lysinium(1+) + 0.1135 L-methionine + 0.0079397 magnesium + 0.0079397 Mn2+ + 0.0079397 Menaquinone 8 + 0.0079397 Nicotinamide adenine dinucleotide + 0.0079397 Nicotinamide adenine dinucleotide phosphate + 0.0085871 phosphatidylethanolamine (dioctadecanoyl, n-C18:0) + 0.0085871 Phosphatidylethanolamine (14-methyl-hexadecanoyl, anteiso-C17) + 0.0085871 Phosphatidylethanolamine (15-methyl-hexadecanoyl, iso-C17) + 0.0085871 Phosphatidylglycerol (dioctadecanoyl, n-C18:0) + 0.0085871 Phosphatidylglycerol (14-methyl-hexadecanoyl, anteiso-C17) + 0.0085871 Phosphatidylglycerol (15-methyl-hexadecanoyl, iso-C17) + 0.17619 L-phenylalanine + 0.0079397 Protoheme + 0.16103 L-proline + Protein biosynthesis + 0.0079397 Putrescine + 0.0079397 Pyridoxal 5-phosphate + 0.0079397 Ubiquinone-8 + 0.0079397 Riboflavin + RNA transcription + 0.21675 L-serine + 0.0079397 Siroheme + 0.0079397 sulfate + 0.0079397 Spermidine + 0.0018061 Stearoyllipoteichoic acid (n=24), linked, unsubstituted + 0.0018061 Stearoyllipoteichoic acid (n=24), linked, N-acetyl-D-glucosamine + 0.0018061 Stearoyllipoteichoic acid (n=24), linked, D-alanine substituted + 0.0018061 Stearoyllipoteichoic acid (n=24), linked, glucose substituted + 0.0018061 minor teichoic acid (acetylgalactosamine glucose phosphate, n=30) + 0.0079397 5,6,7,8-Tetrahydrofolate + 0.0079397 Thiamine diphosphate + 0.18684 L-threonine + 0.054496 L-tryptophan + 0.11104 L-tyrosine + 0.0018061 Undecaprenyl diphosphate + 0.028225 UTP + 0.30772 L-valine + 0.0079397 Zinc => 0.0072242 Peptidoglycan polymer (n-1 subunits) + 41.257 ADP + 0.0079397 apoprotein + Produced biomass + 0.0079397 Cobinamide + 0.0079397 5,6-Dimethylbenzimidazole + 45.354 Water + 41.2491 hydrogenphosphate + 0.1849 Diphosphate